filtered-Reactions.tbl (DriesClose/Validation-PaRMMoSaHN): nucleoside and nucleotide degradation (archaea)
Organism: an organism or community that the file does not name
13 reactions and 2 genes.

1. Adenosine:phosphate alpha-D-ribosyltransferase (rxn01138_c0), EC 2.4.2.1
   Phosphate + Adenosine ⇌ Adenine + Ribose 1-phosphate  (cytosol)
   Genes: EABAIN_05330

2. Deoxyadenosine:orthophosphate ribosyltransferase (rxn01859_c0), EC 2.4.2.1
   Phosphate + Deoxyadenosine ⇌ Adenine + deoxyribose-1-phosphate  (cytosol)
   Genes: EABAIN_05330

3. Deoxyguanosine:orthophosphate ribosyltransferase (rxn01446_c0), EC 2.4.2.2, 2.4.2.4
   Phosphate + Deoxyguanosine ⇌ Guanine + deoxyribose-1-phosphate  (cytosol)
   Genes: EABAIN_05330 or EABAIN_07435

4. guanosine:phosphate alpha-D-ribosyltransferase (rxn01548_c0), EC 2.4.2.1
   Phosphate + Guanosine ⇌ Ribose 1-phosphate + Guanine  (cytosol)
   Genes: EABAIN_05330

5. inosine:phosphate alpha-D-ribosyltransferase (rxn01358_c0), EC 2.4.2.1
   Phosphate + Inosine ⇌ Ribose 1-phosphate + HYXN  (cytosol)
   Genes: EABAIN_05330

6. Deoxyinosine:orthophosphate ribosyltransferase (rxn01985_c0), EC 2.4.2.2, 2.4.2.4
   Phosphate + Deoxyinosine ⇌ HYXN + deoxyribose-1-phosphate  (cytosol)
   Genes: EABAIN_05330 or EABAIN_07435

7. deoxyuridine:orthophosphate 2-deoxy-D-ribosyltransferase (rxn01799_c0), EC 2.4.2.2, 2.4.2.4
   Phosphate + Deoxyuridine ⇌ Uracil + deoxyribose-1-phosphate  (cytosol)
   Genes: EABAIN_05330 or EABAIN_07435

8. Uridine:phosphate alpha-D-ribosyltransferase (rxn01366_c0), EC 2.4.2.2, 2.4.2.3
   Phosphate + Uridine ⇌ Uracil + Ribose 1-phosphate  (cytosol)
   Genes: EABAIN_07435

9. purine-nucleoside:phosphate ribosyltransferase (rxn01684_c0), EC 2.4.2.1
   Phosphate + Nebularine ⇌ Ribose 1-phosphate + Purine  (cytosol)
   Genes: EABAIN_05330

10. 5-fluorouridine:phosphate alpha-D-ribosyltransferase (rxn11757_c0), EC 2.4.2.2, 2.4.2.3
   Ribose 1-phosphate + 5-FU ⇌ Phosphate + 5-Fluorouridine  (cytosol)
   Genes: EABAIN_07435

11. N-Ribosylnicotinamide:orthophosphate ribosyltransferase (rxn01646_c0), EC 2.4.2.1
   Phosphate + N-Ribosylnicotinamide → H+ + Ribose 1-phosphate + Nicotinamide  (cytosol)
   Genes: EABAIN_05330

12. Nicotinate D-ribonucleoside:orthophosphate ribosyltransferase (rxn01647_c0), EC 2.4.2.1
   Phosphate + Nicotinate D-ribonucleoside → H+ + Ribose 1-phosphate + Niacin  (cytosol)
   Genes: EABAIN_05330

13. Xanthosine:orthophosphate ribosyltransferase (rxn01649_c0), EC 2.4.2.1
   Phosphate + Xanthosine → Ribose 1-phosphate + XAN  (cytosol)
   Genes: EABAIN_05330